GCA_000024265.1 (dienerlab/2026_strain_course): L-isoleucine degradation I
Organism: an organism or community that the file does not name
9 reactions and 3 genes.

1. L-Leucine:2-oxoglutarate aminotransferase (rxn00806_c0), EC 2.6.1.42
   2-Oxoglutarate + L-Leucine ⇌ L-Glutamate + 4MOP  (cytosol)
   Genes: CP001726_1_382

2. L-Valine:2-oxoglutarate aminotransferase (rxn00903_c0), EC 2.6.1.42
   2-Oxoglutarate + L-Valine ⇌ L-Glutamate + 3-Methyl-2-oxobutanoate  (cytosol)
   Genes: CP001726_1_382

3. L-Isoleucine:2-oxoglutarate aminotransferase (rxn01575_c0), EC 2.6.1.42
   2-Oxoglutarate + L-Isoleucine ⇌ L-Glutamate + 3MOP  (cytosol)
   Genes: CP001726_1_382

4. (S)-3-Hydroxybutanoyl-CoA hydro-lyase (rxn02167_c0), EC 4.2.1.55
   (S)-3-Hydroxybutyryl-CoA ⇌ H2O + Crotonyl-CoA  (cytosol)
   Genes: CP001726_1_3094

5. (3R)-3-Hydroxybutanoyl-CoA hydro-lyase (rxn02168_c0), EC 4.2.1.55
   (R)-3-Hydroxybutanoyl-CoA ⇌ H2O + Crotonyl-CoA  (cytosol)
   Genes: CP001726_1_3094

6. rxn03874 (rxn03874_c0), EC 4.2.1.55
   H2O + H+ + Crotonyl-CoA ⇌ 3-Hydroxybutanoyl-CoA  (cytosol)
   Genes: CP001726_1_3094

7. (2S,3S)-3-Hydroxy-2-methylbutanoyl-CoA hydro-liase (rxn02934_c0), EC 4.2.1.150
   2-methyl-3-hydroxy-butyryl-CoA ⇌ H2O + Tiglyl-CoA  (cytosol)

8. 2-methyl-branched-chain-acyl-CoA:NAD+ 2-oxidoreductase (rxn02267_c0), EC 1.3.8.5
   H+ + NADH + Tiglyl-CoA → NAD + 2-Methylbutyryl-CoA  (cytosol)
   Genes: CP001726_1_1856

9. Branched-chain acyl-CoA dehydrogenase (rxn02270_c0), EC 1.3.8.5
   H+ + FAD + 2-Methylbutyryl-CoA ⇌ FADH2 + Tiglyl-CoA  (cytosol)
   Genes: CP001726_1_1856

Genes: CP001726_1_382, CP001726_1_3094, CP001726_1_1856